Photosynthesis - antenna proteins - Tolypothrix sp. PCC 7601
KEGG pathway toi00196
Organism: Tolypothrix sp. PCC 7601 (Prokaryotes > Bacteria > Cyanobacteriota > Tolypothrix)
Genes are placed on KEGG's reference pathway by orthology. The organism may not use every step.
Only part of this genome's gene assignments is listed here.
Class: Metabolism > Energy metabolism

[Genes]
  HG267_04665: Allophycocyanin subunit alpha 1 [K02092]
  HG267_13130: Allophycocyanin subunit alpha 2 [K02092]
  apcB (HG267_04670): (GenBank) allophycocyanin subunit beta [K02093]
  HG267_04675: phycobilisome linker polypeptide [K02094]
  HG267_24375: allophycocyanin alpha-B chain [K02095]
  HG267_04660: phycobilisome rod-core linker polypeptide [K02096]
  apcB (HG267_33985): (GenBank) allophycocyanin subunit beta [K02097]
  cpcA (HG267_04715): (GenBank) phycocyanin subunit alpha [K02284]
  cpcA (HG267_04745): (GenBank) phycocyanin subunit alpha [K02284]
  cpcA (HG267_12795): (GenBank) phycocyanin subunit alpha [K02284]
  HG267_04710: phycocyanin subunit beta [K02285]
  HG267_04740: phycocyanin subunit beta [K02285]
  HG267_12790: phycocyanin subunit beta [K02285]
  HG267_04720: phycobilisome linker polypeptide [K02286]
  HG267_04725: phycobilisome linker polypeptide [K02286]
  HG267_12800: phycobilisome linker polypeptide [K02286]
  HG267_12805: phycobilisome linker polypeptide [K02286]
  HG267_04730: phycobilisome linker polypeptide [K02287]
  HG267_07145: phycobilisome linker polypeptide [K02287]
  HG267_08395: hypothetical protein [K02287]
  HG267_12815: phycobilisome linker polypeptide [K02287]
  HG267_04750: HEAT repeat domain-containing protein [K02288; EC 4.4.1.32]
  HG267_04755: HEAT repeat domain-containing protein [K02289; EC 4.4.1.32]
  HG267_07140: phycobilisome rod-core linker polypeptide [K02290]
  HG267_15185: phycobilisome rod-core linker polypeptide [K02290]
  cpeA (HG267_31275): (GenBank) C-phycoerythrin subunit alpha [K05376]
  cpeB (HG267_31270): (GenBank) C-phycoerythrin subunit beta [K05377]
  HG267_31415: phycobilisome linker polypeptide [K05378]
  HG267_31410: phycobilisome rod-core linker polypeptide [K05379]
  HG267_31405: phycobilisome rod-core linker polypeptide [K05380]
  HG267_31390: CpeR family transcriptional regulator [K05381]
  HG267_31400: phycobiliprotein lyase [K05382]
  HG267_31395: phycoerythrobilin lyase CpeT [K05383]
  HG267_33405: HEAT repeat domain-containing protein [K05384]
  HG267_31285: HEAT repeat domain-containing protein [K05385]
  HG267_31290: HEAT repeat domain-containing protein [K05386]
